A KEGG organism pathway
Organism: Panthera leo (lion) (Eukaryotes > Animals > Mammals > Carnivora)
Genes are placed on KEGG's reference pathway by orthology. The organism may not use every step.

## Reaction sequence 1
1) beta-D-Glucose 6-phosphate => D-Glucono-1,5-lactone 6-phosphate. beta-D-Glucose 6-phosphate + NADP+ <=> D-Glucono-1,5-lactone 6-phosphate + NADPH + H+ (R02736, EC 1.1.1.363, 1.1.1.49). Catalysed by glucose-6-phosphate 1-dehydrogenase: G6PD (122218381); hexose-6-phosphate dehydrogenase: H6PD (122226347). Alternatively: beta-D-Glucose 6-phosphate + NAD+ <=> D-Glucono-1,5-lactone 6-phosphate + NADH + H+ (R10907, EC 1.1.1.363). Catalysed by glucose-6-phosphate 1-dehydrogenase: G6PD.
2) D-Glucono-1,5-lactone 6-phosphate => 6-Phospho-D-gluconate. D-Glucono-1,5-lactone 6-phosphate + H2O <=> 6-Phospho-D-gluconate (R02035, EC 3.1.1.31). Catalysed by 6-phosphogluconolactonase: PGLS (122214150); hexose-6-phosphate dehydrogenase: H6PD.
3) 6-Phospho-D-gluconate => D-Ribulose 5-phosphate. 6-Phospho-D-gluconate + NADP+ <=> D-Ribulose 5-phosphate + CO2 + NADPH + H+ (R01528, EC 1.1.1.44). Catalysed by 6-phosphogluconate dehydrogenase: PGD (122228624). Alternatively: 6-Phospho-D-gluconate + NAD+ <=> D-Ribulose 5-phosphate + CO2 + NADH + H+ (R10221, EC 1.1.1.343). Catalysed by 6-phosphogluconate dehydrogenase: PGD.
4) D-Ribulose 5-phosphate <=> D-Xylulose 5-phosphate (R01529, EC 5.1.3.1). Catalysed by ribulose-phosphate 3-epimerase: RPE (122226573).
5) From the product of step 3: D-Ribulose 5-phosphate <=> D-Ribose 5-phosphate. D-Ribose 5-phosphate <=> D-Ribulose 5-phosphate (R01056, EC 5.3.1.6). Catalysed by ribose 5-phosphate isomerase A: RPIA (122216308).
6) D-Ribose 5-phosphate + D-Xylulose 5-phosphate <=> Sedoheptulose 7-phosphate + D-Glyceraldehyde 3-phosphate. Sedoheptulose 7-phosphate + D-Glyceraldehyde 3-phosphate <=> D-Ribose 5-phosphate + D-Xylulose 5-phosphate (R01641, EC 2.2.1.1). Catalysed by transketolase: TKT (122214454), TKTL2 (122217734).
7) Sedoheptulose 7-phosphate + D-Glyceraldehyde 3-phosphate <=> D-Erythrose 4-phosphate + D-Fructose 6-phosphate (R08575, EC 2.2.1.2). Catalysed by transaldolase: TALDO1 (122199649).
8) D-Erythrose 4-phosphate + D-Xylulose 5-phosphate <=> D-Fructose 6-phosphate + D-Glyceraldehyde 3-phosphate. D-Fructose 6-phosphate + D-Glyceraldehyde 3-phosphate <=> D-Erythrose 4-phosphate + D-Xylulose 5-phosphate (R01067, EC 2.2.1.1). Catalysed by transketolase: TKT, TKTL2.
9) D-Fructose 6-phosphate <=> alpha-D-Glucose 6-phosphate. alpha-D-Glucose 6-phosphate <=> D-Fructose 6-phosphate (R13199, EC 5.3.1.9). Catalysed by glucose-6-phosphate isomerase: GPI (122207713).
10) alpha-D-Glucose 6-phosphate <=> beta-D-Glucose 6-phosphate (R02739, EC 5.3.1.9). Catalysed by glucose-6-phosphate isomerase: GPI.

## Reaction sequence 2 (genes listed for only part of it)
1) alpha-D-Glucose => alpha-D-Glucose 6-phosphate. ATP + alpha-D-Glucose <=> ADP + alpha-D-Glucose 6-phosphate (R01786, EC 2.7.1.1, 2.7.1.2). Catalysed by hexokinase: HK1 (122201625), HKDC1 (122202493), HK2 (122216242), HK3 (122224226); glucokinase: GCK (122213436). Alternatively: alpha-D-Glucose + ADP <=> alpha-D-Glucose 6-phosphate + AMP (R09085, EC 2.7.1.147). Catalysed by ADP-dependent glucokinase: ADPGK (122221825).
2) alpha-D-Glucose 6-phosphate <=> D-Fructose 6-phosphate. Reaction R13199 (GPI), as in step 9 of reaction sequence 1.
3) D-Fructose 6-phosphate => D-Fructose 1,6-bisphosphate. ATP + D-Fructose 6-phosphate <=> ADP + D-Fructose 1,6-bisphosphate (R00756, EC 2.7.1.11). Catalysed by 6-phosphofructokinase 1: PFKL (122198570), PFKP (122223808), PFKM (122224477).
4) D-Fructose 1,6-bisphosphate <=> Glycerone phosphate + D-Glyceraldehyde 3-phosphate (R01068, EC 4.1.2.13). Catalysed by fructose-bisphosphate aldolase, class I: ALDOB (122204718), ALDOC (122206163), ALDOA (122209489).
5) Glycerone phosphate <=> D-Glyceraldehyde 3-phosphate. D-Glyceraldehyde 3-phosphate <=> Glycerone phosphate (R01015, EC 5.3.1.1). Catalysed by triosephosphate isomerase (TIM): TPI1 (122224178).
6) D-Glyceraldehyde 3-phosphate <=> 3-Phospho-D-glyceroyl phosphate. Reaction R01061 or R01063. No gene is listed for this step.
7) 3-Phospho-D-glyceroyl phosphate <=> 3-Phospho-D-glycerate. ATP + 3-Phospho-D-glycerate <=> ADP + 3-Phospho-D-glyceroyl phosphate (R01512, EC 2.7.2.3). Catalysed by phosphoglycerate kinase: PGK2 (122220007), 122222776.
8) 3-Phospho-D-glycerate <=> 2-Phospho-D-glycerate. 2-Phospho-D-glycerate <=> 3-Phospho-D-glycerate (R01518, EC 5.4.2.11). Catalysed by 2,3-bisphosphoglycerate-dependent phosphoglycerate mutase: PGAM1 (122202346), PGAM2 (122205015).
9) 2-Phospho-D-glycerate <=> Phosphoenolpyruvate. 2-Phospho-D-glycerate <=> Phosphoenolpyruvate + H2O (R00658, EC 4.2.1.11). Catalysed by enolase 1/2/3: ENO3 (122206090), ENO2 (122224183), ENO1 (122226567); enolase 4: ENO4 (122201705).
10) Phosphoenolpyruvate => Pyruvate. ATP + Pyruvate <=> ADP + Phosphoenolpyruvate (R00200, EC 2.7.1.40). Catalysed by pyruvate kinase: PKM (122221833); pyruvate kinase isozymes R/L: PKLR (122212331).

## Reaction sequence 3
1) Acetyl-CoA + Oxaloacetate <=> Citrate. Citrate + CoA <=> Acetyl-CoA + H2O + Oxaloacetate (R00351, EC 2.3.3.1). Catalysed by citrate synthase: CS (122224699).
2) Citrate => Isocitrate. Citrate <=> cis-Aconitate + H2O (R01325, EC 4.2.1.3). Catalysed by aconitate hydratase: ACO1 (122205241), ACO2 (122225177). Then: Isocitrate <=> cis-Aconitate + H2O (R01900, EC 4.2.1.3). Catalysed by aconitate hydratase: ACO1, ACO2. Alternatively: Citrate <=> Isocitrate (R01324, EC 4.2.1.3). Catalysed by aconitate hydratase: ACO1, ACO2.
3) Isocitrate => 2-Oxoglutarate. Isocitrate + NADP+ <=> Oxalosuccinate + NADPH + H+ (R01899, EC 1.1.1.42). Catalysed by isocitrate dehydrogenase: IDH2 (122221606), IDH1 (122226563). Then: Oxalosuccinate <=> 2-Oxoglutarate + CO2 (R00268, EC 1.1.1.42). Catalysed by isocitrate dehydrogenase: IDH2, IDH1. Alternatively: Isocitrate + NADP+ <=> 2-Oxoglutarate + CO2 + NADPH + H+ (R00267, EC 1.1.1.42). Catalysed by isocitrate dehydrogenase: IDH2, IDH1. Alternatively: Isocitrate + NAD+ <=> 2-Oxoglutarate + CO2 + NADH + H+ (R00709, EC 1.1.1.41). Catalysed by isocitrate dehydrogenase (NAD+): IDH3G (122200639), IDH3B (122215741), IDH3A (122221493).
4) 2-Oxoglutarate + Enzyme N6-(lipoyl)lysine => [Dihydrolipoyllysine-residue succinyltransferase] S-succinyldihydrolipoyllysine. 2-Oxoglutarate + Thiamin diphosphate <=> 3-Carboxy-1-hydroxypropyl-ThPP + CO2 (R00621, EC 1.2.4.2). Catalysed by 2-oxoglutarate dehydrogenase E1 component: OGDHL (122202540), OGDH (122205138). Then: 3-Carboxy-1-hydroxypropyl-ThPP + Enzyme N6-(lipoyl)lysine <=> [Dihydrolipoyllysine-residue succinyltransferase] S-succinyldihydrolipoyllysine + Thiamin diphosphate (R03316, EC 1.2.4.2). Catalysed by 2-oxoglutarate dehydrogenase E1 component: OGDHL, OGDH. Alternatively: 2-Oxoglutarate + Enzyme N6-(lipoyl)lysine <=> [Dihydrolipoyllysine-residue succinyltransferase] S-succinyldihydrolipoyllysine + CO2 (R01700, EC 1.2.4.2). Catalysed by 2-oxoglutarate dehydrogenase E1 component: OGDHL, OGDH.
5) [Dihydrolipoyllysine-residue succinyltransferase] S-succinyldihydrolipoyllysine => Succinyl-CoA + Enzyme N6-(dihydrolipoyl)lysine. Succinyl-CoA + Enzyme N6-(dihydrolipoyl)lysine <=> CoA + [Dihydrolipoyllysine-residue succinyltransferase] S-succinyldihydrolipoyllysine (R02570, EC 2.3.1.61). Catalysed by 2-oxoglutarate dehydrogenase E2 component (dihydrolipoamide succinyltransferase): DLST (122222940).
6) Enzyme N6-(dihydrolipoyl)lysine => Enzyme N6-(lipoyl)lysine. Enzyme N6-(dihydrolipoyl)lysine + NAD+ <=> Enzyme N6-(lipoyl)lysine + NADH + H+ (R07618, EC 1.8.1.4). Catalysed by dihydrolipoyl dehydrogenase: DLD (122206182).
7) Succinyl-CoA <=> Succinate. GTP + Succinate + CoA <=> GDP + Orthophosphate + Succinyl-CoA (R00432, EC 6.2.1.4). Catalysed by succinyl-CoA synthetase alpha subunit: SUCLG1 (122216258); succinyl-CoA synthetase beta subunit: SUCLA2 (122207276), SUCLG2 (122214543). Alternatively: ITP + Succinate + CoA <=> IDP + Orthophosphate + Succinyl-CoA (R00727, EC 6.2.1.4). Catalysed by succinyl-CoA synthetase alpha subunit: SUCLG1; succinyl-CoA synthetase beta subunit: SUCLA2, SUCLG2.
8) Succinate <=> Fumarate. Quinone + Succinate <=> Hydroquinone + Fumarate (R02164, EC 1.3.5.1). Catalysed by succinate dehydrogenase (ubiquinone) flavoprotein subunit: SDHA (122228775); succinate dehydrogenase (ubiquinone) iron-sulfur subunit: SDHB (122227145); succinate dehydrogenase (ubiquinone) cytochrome b560 subunit: SDHC (122211407); succinate dehydrogenase (ubiquinone) membrane anchor subunit: SDHD (122199192).
9) Fumarate <=> (S)-Malate. (S)-Malate <=> Fumarate + H2O (R01082, EC 4.2.1.2). Catalysed by fumarate hydratase, class II: FH (122212148).
10) (S)-Malate <=> Oxaloacetate. (S)-Malate + NAD+ <=> Oxaloacetate + NADH + H+ (R00342, EC 1.1.1.37). Catalysed by malate dehydrogenase: MDH1 (122216113); malate dehydrogenase: MDH2 (122209616).

## Reaction sequence 4
1) Glycine + Lipoylprotein <=> [Protein]-S8-aminomethyldihydrolipoyllysine + CO2 (R03425, EC 1.4.4.2). Catalysed by glycine cleavage system P protein (glycine dehydrogenase): GLDC (122205283).
2) [Protein]-S8-aminomethyldihydrolipoyllysine + Tetrahydrofolate <=> Dihydrolipoylprotein + 5,10-Methylenetetrahydrofolate + Ammonia (R04125, EC 2.1.2.10). Catalysed by glycine cleavage system T protein (aminomethyltransferase): AMT (122214343).
3) Dihydrolipoylprotein => Lipoylprotein. Dihydrolipoylprotein + NAD+ <=> Lipoylprotein + NADH + H+ (R03815, EC 1.8.1.4). Catalysed by dihydrolipoyl dehydrogenase: DLD.
4) From the substrate of step 2: Glycine + Tetrahydrofolate => Ammonia + 5,10-Methylenetetrahydrofolate. Glycine + Tetrahydrofolate + NAD+ <=> 5,10-Methylenetetrahydrofolate + Ammonia + CO2 + NADH + H+ (R01221, EC 1.4.1.27). Catalysed by glycine cleavage system P protein (glycine dehydrogenase): GLDC; dihydrolipoyl dehydrogenase: DLD; glycine cleavage system T protein (aminomethyltransferase): AMT.

## Reaction sequence 5
1) 3-Phospho-D-glycerate => 3-Phosphonooxypyruvate. 3-Phospho-D-glycerate + NAD+ <=> 3-Phosphonooxypyruvate + NADH + H+ (R01513, EC 1.1.1.95). Catalysed by D-3-phosphoglycerate dehydrogenase / 2-oxoglutarate reductase: PHGDH (122228561).
2) 3-Phosphonooxypyruvate => O-Phospho-L-serine. O-Phospho-L-serine + 2-Oxoglutarate <=> 3-Phosphonooxypyruvate + L-Glutamate (R04173, EC 2.6.1.52). Catalysed by phosphoserine aminotransferase: 122205170.
3) O-Phospho-L-serine => L-Serine. O-Phospho-L-serine + H2O <=> L-Serine + Orthophosphate (R00582, EC 3.1.3.3). Catalysed by phosphoserine phosphatase: PSPH (122209541).

## Reaction sequence 6
1) Propanoyl-CoA => (S)-Methylmalonyl-CoA. ATP + Propanoyl-CoA + HCO3- <=> ADP + Orthophosphate + (S)-Methylmalonyl-CoA (R01859, EC 6.4.1.3). Catalysed by propionyl-CoA carboxylase alpha subunit: PCCA (122214501); propionyl-CoA carboxylase beta subunit: PCCB (122230021).
2) (S)-Methylmalonyl-CoA => (R)-Methylmalonyl-CoA. (R)-Methylmalonyl-CoA <=> (S)-Methylmalonyl-CoA (R02765, EC 5.1.99.1). Catalysed by methylmalonyl-CoA/ethylmalonyl-CoA epimerase: MCEE (122221707).
3) (R)-Methylmalonyl-CoA <=> Succinyl-CoA (R00833, EC 5.4.99.2). Catalysed by methylmalonyl-CoA mutase: MMUT (122220002).

## Reaction sequence 7 (genes listed for only part of it)
1) CO2 + D-Ribulose 1,5-bisphosphate => 3-Phospho-D-glycerate. Reaction R00024. No gene is listed for this step.
2) 3-Phospho-D-glycerate <=> 3-Phospho-D-glyceroyl phosphate. Reaction R01512 (PGK2, 122222776), as in step 7 of reaction sequence 2.
3) 3-Phospho-D-glyceroyl phosphate <=> D-Glyceraldehyde 3-phosphate. Reaction R01061 or R01063. No gene is listed for this step.
4) D-Glyceraldehyde 3-phosphate <=> Glycerone phosphate. Reaction R01015 (TPI1), as in step 5 of reaction sequence 2.
5) D-Glyceraldehyde 3-phosphate + Glycerone phosphate <=> D-Fructose 1,6-bisphosphate. Reaction R01068 (ALDOB, ALDOC, ALDOA), as in step 4 of reaction sequence 2.
6) D-Fructose 1,6-bisphosphate => D-Fructose 6-phosphate. D-Fructose 1,6-bisphosphate + H2O <=> D-Fructose 6-phosphate + Orthophosphate (R00762, EC 3.1.3.11). Catalysed by fructose-1,6-bisphosphatase I: FBP2 (122204921), FBP1 (122205257).
7) D-Fructose 6-phosphate + D-Glyceraldehyde 3-phosphate <=> D-Erythrose 4-phosphate + D-Xylulose 5-phosphate. Reaction R01067 (TKT, TKTL2), as in step 8 of reaction sequence 1.
8) D-Erythrose 4-phosphate + Glycerone phosphate => Sedoheptulose 1,7-bisphosphate. Sedoheptulose 1,7-bisphosphate <=> Glycerone phosphate + D-Erythrose 4-phosphate (R01829, EC 4.1.2.13). Catalysed by fructose-bisphosphate aldolase, class I: ALDOB, ALDOC, ALDOA.
9) From the product of step 7: D-Erythrose 4-phosphate + D-Fructose 6-phosphate <=> Sedoheptulose 7-phosphate + D-Glyceraldehyde 3-phosphate. Reaction R08575 (TALDO1), as in step 7 of reaction sequence 1.
10) From the product of step 8: Sedoheptulose 1,7-bisphosphate => Sedoheptulose 7-phosphate. Reaction R01845. No gene is listed for this step.
11) Sedoheptulose 7-phosphate + D-Glyceraldehyde 3-phosphate <=> D-Ribose 5-phosphate + D-Xylulose 5-phosphate. Reaction R01641 (TKT, TKTL2), as in step 6 of reaction sequence 1.
12) D-Ribose 5-phosphate <=> D-Ribulose 5-phosphate. Reaction R01056 (RPIA), as in step 5 of reaction sequence 1.
13) From the product of step 11: D-Xylulose 5-phosphate <=> D-Ribulose 5-phosphate. Reaction R01529 (RPE), as in step 4 of reaction sequence 1.
14) D-Ribulose 5-phosphate => D-Ribulose 1,5-bisphosphate. Reaction R01523. No gene is listed for this step.

## Reaction sequence 8 (genes listed for only part of it)
1) D-Ribulose 1,5-bisphosphate => 2-Phosphoglycolate + 3-Phospho-D-glycerate. Reaction R03140. No gene is listed for this step.
2) 2-Phosphoglycolate => Glycolate. 2-Phosphoglycolate + H2O <=> Glycolate + Orthophosphate (R01334, EC 3.1.3.18). Catalysed by phosphoglycolate phosphatase: PGP (122210100).
3) Glycolate + Oxygen <=> Glyoxylate + Hydrogen peroxide (R00475, EC 1.1.3.15). Catalysed by (S)-2-hydroxy-acid oxidase: HAO1 (122214957), HAO2 (122227443).
4) Hydrogen peroxide => Oxygen. 2 Hydrogen peroxide <=> Oxygen + 2 H2O (R00009, EC 1.11.1.6). Catalysed by catalase: CAT (122199436).
5) From the product of step 3: Glyoxylate + L-Glutamate => 2-Oxoglutarate + Glycine. Glycine + 2-Oxoglutarate <=> Glyoxylate + L-Glutamate (R00372, EC 2.6.1.44). Catalysed by alanine-glyoxylate transaminase / (R)-3-amino-2-methylpropionate-pyruvate transaminase: AGXT2 (122198498); alanine-glyoxylate transaminase / serine-glyoxylate transaminase / serine-pyruvate transaminase: AGXT (122228491).
- Alternative to step 5: Glyoxylate => Glycine. L-Alanine + Glyoxylate <=> Pyruvate + Glycine (R00369, EC 2.6.1.44). Catalysed by alanine-glyoxylate transaminase / (R)-3-amino-2-methylpropionate-pyruvate transaminase: AGXT2; alanine-glyoxylate transaminase / serine-glyoxylate transaminase / serine-pyruvate transaminase: AGXT.
6) Glycine => L-Serine. 5,10-Methylenetetrahydrofolate + Glycine + H2O <=> Tetrahydrofolate + L-Serine (R00945, EC 2.1.2.1). Catalysed by glycine hydroxymethyltransferase: SHMT1 (122206556), SHMT2 (122224728).
7) L-Serine + Glyoxylate <=> Hydroxypyruvate + Glycine (R00588, EC 2.6.1.45). Catalysed by alanine-glyoxylate transaminase / serine-glyoxylate transaminase / serine-pyruvate transaminase: AGXT.
8) Hydroxypyruvate => D-Glycerate. Reaction R01388 or R01392. No gene is listed for this step.
9) D-Glycerate => 3-Phospho-D-glycerate. Reaction R01514. No gene is listed for this step.
10) From the product of step 7: Glycine => Ammonia. Reaction R01221 (GLDC, DLD, AMT), as in step 4 of reaction sequence 4.

## Reaction sequence 9 (genes listed for only part of it)
1) Propanoyl-CoA => Propenoyl-CoA. Electron-transferring flavoprotein + Propanoyl-CoA <=> Reduced electron-transferring flavoprotein + Propenoyl-CoA (R04432, EC 1.3.8.1). Catalysed by butyryl-CoA dehydrogenase: ACADS (122203657). Alternatively: Propanoyl-CoA + Oxygen <=> Propenoyl-CoA + Hydrogen peroxide (R12356, EC 1.3.3.6). Catalysed by acyl-CoA oxidase: ACOX1 (122207307), ACOX3 (122218662).
2) Propenoyl-CoA => 3-Hydroxypropionyl-CoA. 3-Hydroxypropionyl-CoA <=> Propenoyl-CoA + H2O (R03045, EC 4.2.1.17). Catalysed by enoyl-CoA hydratase: ECHS1 (122202570).
3) 3-Hydroxypropionyl-CoA => 3-Hydroxypropanoate. 3-Hydroxypropanoate + CoA <=> 3-Hydroxypropionyl-CoA + H2O (R03158, EC 3.1.2.4). Catalysed by 3-hydroxyisobutyryl-CoA hydrolase: HIBCH (122226388).
4) 3-Hydroxypropanoate => 3-Oxopropanoate. Reaction R01608. No gene is listed for this step.
5) 3-Oxopropanoate => Acetyl-CoA. 3-Oxopropanoate + CoA + NAD+ <=> Acetyl-CoA + CO2 + NADH + H+ (R00705, EC 1.2.1.18, 1.2.1.27). Catalysed by malonate-semialdehyde dehydrogenase (acetylating) / methylmalonate-semialdehyde dehydrogenase: ALDH6A1 (122222928). Alternatively: 3-Oxopropanoate + CoA + NADP+ <=> Acetyl-CoA + CO2 + NADPH + H+ (R00706, EC 1.2.1.18). Catalysed by malonate-semialdehyde dehydrogenase (acetylating) / methylmalonate-semialdehyde dehydrogenase: ALDH6A1.

## Reaction sequence 10 (genes listed for only part of it)
1) Phosphoenolpyruvate => Oxaloacetate. Reaction R00345. No gene is listed for this step.
2) Oxaloacetate <=> L-Aspartate. L-Aspartate + 2-Oxoglutarate <=> Oxaloacetate + L-Glutamate (R00355, EC 2.6.1.1). Catalysed by aspartate aminotransferase, cytoplasmic: GOT1 (122202246), GOT1L1 (122217623); aspartate aminotransferase, mitochondrial: GOT2 (122208427).
3) L-Aspartate <=> Oxaloacetate. Reaction R00355 (GOT1, GOT1L1, GOT2), as in step 2 of reaction sequence 10.
4) Oxaloacetate <=> (S)-Malate. Reaction R00342 (MDH1, MDH2), as in step 10 of reaction sequence 3.
5) (S)-Malate <=> Pyruvate. (S)-Malate + NAD+ <=> Pyruvate + CO2 + NADH + H+ (R00214, EC 1.1.1.38). Catalysed by malate dehydrogenase (oxaloacetate-decarboxylating): ME2 (122203996).
6) Pyruvate <=> L-Alanine. L-Alanine + 2-Oxoglutarate <=> Pyruvate + L-Glutamate (R00258, EC 2.6.1.2). Catalysed by alanine transaminase: GPT2 (122208347), GPT (122210962).
7) L-Alanine <=> Pyruvate. Reaction R00258 (GPT2, GPT), as in step 6 of reaction sequence 10.
8) Pyruvate => Phosphoenolpyruvate. Reaction R00206. No gene is listed for this step.

## Further reactions
- Crotonoyl-CoA <=> (S)-3-Hydroxybutanoyl-CoA. (S)-3-Hydroxybutanoyl-CoA <=> Crotonoyl-CoA + H2O (R03026, EC 4.2.1.17). Catalysed by enoyl-CoA hydratase: ECHS1.
- Acetoacetyl-CoA <=> Acetyl-CoA. 2 Acetyl-CoA <=> CoA + Acetoacetyl-CoA (R00238, EC 2.3.1.9). Catalysed by acetyl-CoA C-acetyltransferase: ACAT1 (122200057), ACAT2 (122220561).
- (2S)-Ethylmalonyl-CoA <=> (2R)-Ethylmalonyl-CoA (R09979, EC 5.1.99.1). Catalysed by methylmalonyl-CoA/ethylmalonyl-CoA epimerase: MCEE.
- Pyruvate => Oxaloacetate. ATP + Pyruvate + HCO3- <=> ADP + Orthophosphate + Oxaloacetate (R00344, EC 6.4.1.1). Catalysed by pyruvate carboxylase: PC (122199624).
- D-Glycerate => 2-Phospho-D-glycerate. D-Glycerate + ATP <=> 2-Phospho-D-glycerate + ADP (R08572, EC 2.7.1.165). Catalysed by glycerate 2-kinase: GLYCTK (122214429).
- Acetate => Acetyl-CoA. ATP + Acetate + CoA <=> AMP + Diphosphate + Acetyl-CoA (R00235, EC 6.2.1.1). Catalysed by acetyl-CoA synthetase: ACSS2 (122215627), ACSS1 (122215886).
- Glycerone => Glycerone phosphate. ATP + Glycerone <=> ADP + Glycerone phosphate (R01011, EC 2.7.1.29). Catalysed by triose/dihydroxyacetone kinase / FAD-AMP lyase (cyclizing): TKFC (122200477).
- (S)-Malate <=> Pyruvate + CO2. (S)-Malate + NADP+ <=> Pyruvate + CO2 + NADPH + H+ (R00216, EC 1.1.1.40). Catalysed by malate dehydrogenase (oxaloacetate-decarboxylating)(NADP+): ME3 (122201446), ME1 (122220138).
- D-Ribose 5-phosphate <=> 5-Phospho-alpha-D-ribose 1-diphosphate. ATP + D-Ribose 5-phosphate <=> AMP + 5-Phospho-alpha-D-ribose 1-diphosphate (R01049, EC 2.7.6.1). Catalysed by ribose-phosphate pyrophosphokinase: PRPS1L1 (122213493).
- 2-Oxoglutarate <=> L-Glutamate. L-Glutamate + NADP+ + H2O <=> 2-Oxoglutarate + Ammonia + NADPH + H+ (R00248, EC 1.4.1.3). Catalysed by glutamate dehydrogenase (NAD(P)+): GLUD1 (122202012), 122203223.
- Pyruvate => Acetyl-CoA. Pyruvate + CoA + NAD+ <=> Acetyl-CoA + CO2 + NADH + H+ (R00209, EC 1.2.1.104). Catalysed by pyruvate dehydrogenase E1 component subunit alpha: PDHA2 (122217071); pyruvate dehydrogenase E1 component subunit beta: PDHB (122214502); dihydrolipoyl dehydrogenase: DLD; pyruvate dehydrogenase E2 component (dihydrolipoyllysine-residue acetyltransferase): DLAT (122199186).
- Butanoyl-CoA => Crotonoyl-CoA. Butanoyl-CoA + FAD <=> FADH2 + Crotonoyl-CoA (R01175, EC 1.3.3.6, 1.3.8.1). Catalysed by acyl-CoA oxidase: ACOX1, ACOX3; butyryl-CoA dehydrogenase: ACADS.
- 2-Oxoglutarate => Succinyl-CoA. 2-Oxoglutarate + CoA + NAD+ <=> Succinyl-CoA + CO2 + NADH + H+ (R08549, EC 1.2.1.105). Catalysed by 2-oxoglutarate dehydrogenase E1 component: OGDHL, OGDH; dihydrolipoyl dehydrogenase: DLD; 2-oxoglutarate dehydrogenase E2 component (dihydrolipoamide succinyltransferase): DLST.
- alpha-D-Glucose 6-phosphate <=> beta-D-Fructose 6-phosphate (R02740, EC 5.3.1.9). Catalysed by glucose-6-phosphate isomerase: GPI.
- L-Serine => Ammonia + Pyruvate. L-Serine <=> Pyruvate + Ammonia (R00220, EC 4.3.1.17, 4.3.1.19). Catalysed by L-serine/L-threonine ammonia-lyase: SDSL (122203904), SDS (122204055).
- Ammonia => Carbamoyl phosphate. 2 ATP + Ammonia + CO2 + H2O <=> 2 ADP + Orthophosphate + Carbamoyl phosphate (R00149, EC 6.3.4.16). Catalysed by carbamoyl-phosphate synthase (ammonia): CPS1 (122226581).
- D-Gluconic acid => 6-Phospho-D-gluconate. ATP + D-Gluconic acid <=> ADP + 6-Phospho-D-gluconate (R01737, EC 2.7.1.12). Catalysed by gluconokinase: IDNK (122205617).
- Formaldehyde => Formate. S-Formylglutathione + H2O <=> Formate + Glutathione (R00527, EC 3.1.2.12). Catalysed by S-formylglutathione hydrolase: ESD (122207902), 122221436.
- Formaldehyde => Formate. S-(Hydroxymethyl)glutathione + NAD+ <=> S-Formylglutathione + NADH + H+ (R06983, EC 1.1.1.284). Catalysed by S-(hydroxymethyl)glutathione dehydrogenase / alcohol dehydrogenase: ADH5 (122218020).

This pathway is Carbon metabolism - Panthera leo (lion).
KEGG pathway plez01200
Class: Pathway map

Carbon metabolism is the most basic aspect of life. This map presents an overall view of central carbon metabolism, where the number of carbons is shown for each compound denoted by a circle, excluding a cofactor (CoA, CoM, THF, or THMPT) that is replaced by an asterisk. The map contains carbon utilization pathways of glycolysis (map00010), pentose phosphate pathway (map00030), and citrate cycle (map00020), and six known carbon fixation pathways (map00710 and map00720) as well as some pathways of methane metabolism (map00680). The six carbon fixation pathways are: (1) reductive pentose phosphate cycle (Calvin cycle) in plants and cyanobacteria that perform oxygenic photosynthesis, (2) reductive citrate cycle in photosynthetic green sulfur bacteria and some chemolithoautotrophs, (3) 3-hydroxypropionate bi-cycle in photosynthetic green nonsulfur bacteria, two variants of 4-hydroxybutyrate pathways in Crenarchaeota called (4) hydroxypropionate-hydroxybutyrate cycle and (5) dicarboxylate-hydroxybutyrate cycle, and (6) reductive acetyl-CoA pathway in methanogenic bacteria.

## Modules complete in this genome
- Serine biosynthesis, glycerate-3P => serine (M00020)
- Citrate cycle, first carbon oxidation, oxaloacetate => 2-oxoglutarate (M00010)
- Citrate cycle, second carbon oxidation, 2-oxoglutarate => oxaloacetate (M00011)
- Glycolysis, core module involving three-carbon compounds (M00002)
- Pentose phosphate pathway (Pentose phosphate cycle) (M00004)
- PRPP biosynthesis, ribose-5P => PRPP (M00005)
- Pentose phosphate pathway, oxidative phase, glucose-6P => ribulose-5P (M00006)
- Glycolysis (Embden-Meyerhof pathway), glucose => pyruvate (M00001)
- Pentose phosphate pathway, non-oxidative phase, fructose-6P => ribose-5P (M00007)
- Citrate cycle (TCA cycle, Krebs cycle) (M00009)
- Propanoyl-CoA metabolism, propanoyl-CoA => succinyl-CoA (M00741)
- Glycine cleavage system (M00621)
- Pyruvate oxidation, pyruvate => acetyl-CoA (M00307)
